glycerol degradation I in an organism or community that the file does not name
Subsystem of Mada85 (Talon-Jost/SynCom), a genome-scale metabolic model of an organism or community that the file does not name. It holds 8 reactions and 1 gene.

reaction | equation | compartment | EC | gene rule | PMID
rxn00615_c0: ATP:glycerol 3-phosphotransferase | ATP + Glycerol => H+ + ADP + Glycerol-3-phosphate | cytosol | 2.7.1.30 | gnl_DSMZ_unitig_0_quiver_consensus_2058253_2059761 | -
rxn05739_c0: glycerol-3-phosphate dehydrogenase (menaquinone 7) | Glycerol-3-phosphate + Menaquinone 7 => Glycerone-phosphate + mql7 | cytosol | 1.1.5.3 | - | -
rxn08556_c0: sn-glycerol 3-phosphate:ubiquinone-8 oxidoreductase | Glycerol-3-phosphate + Ubiquinone-8 => Glycerone-phosphate + Ubiquinol-8 | cytosol | 1.1.5.3 | - | -
rxn08557_c0: glycerol-3-phosphate dehydrogenase (menaquinone-8) | Glycerol-3-phosphate + Menaquinone 8 => Glycerone-phosphate + Menaquinol 8 | cytosol | 1.1.5.3 | - | -
rxn08558_c0: anaerobic glycerol-3-phosphate dehydrogenase | Glycerol-3-phosphate + 2-Demethylmenaquinone 8 => Glycerone-phosphate + 2-Demethylmenaquinol 8 | cytosol | 1.1.5.3 | - | -
rxn13709_c0: glycerol-3-phosphate dehydrogenase (methylmenaquinone 7) | Glycerol-3-phosphate + methylmenaquinone 7 => Glycerone-phosphate + methymenaquinol 7 | cytosol | 1.1.5.3 | - | -
rxn14017_c0: sn-glycerol 3-phosphate:ubiquinone oxidoreductase | Glycerol-3-phosphate + Q => Glycerone-phosphate + QH2 | cytosol | 1.1.5.3 | - | -
rxn14229_c0: sn-glycerol 3-phosphate:quinone oxidoreductase | Glycerol-3-phosphate + Chinone => Glycerone-phosphate + Quinol | cytosol | 1.1.5.3 | - | -